Lysine metabolism in Lachnoclostridium nov ERR1022273
Subsystem of AGORA2 Lachnoclostridium nov ERR1022273, a genome-scale metabolic model of Lachnoclostridium nov ERR1022273, version 2.01. It holds 6 reactions and 6 genes.
Reactions are grouped by the subsystem they have in other AGORA2 strains.

reaction | equation | compartment | EC | gene rule | PMID
26DAPLLAT: L,L-diaminopimelate aminotransferase | LL-2,6-Diaminoheptanedioate + 2-Oxoglutarate ⇌ L-glutamate + H2O + H+ + 2,3,4,5-Tetrahydrodipicolinate | cytoplasm | 2.6.1.83 | ERR1022273.contigs.RAST.CDS.400 | -
SDPTA: succinyldiaminopimelate transaminase | 2-Oxoglutarate + N-Succinyl-LL-2,6-diaminoheptanedioate ⇌ L-glutamate + N-Succinyl-2-L-amino-6-oxoheptanedioate | cytoplasm | 2.6.1.17 | ERR1022273.contigs.RAST.CDS.455 | -
DAPE: diaminopimelate epimerase | LL-2,6-Diaminoheptanedioate ⇌ meso-2,6-Diaminoheptanedioate | cytoplasm | 5.1.1.7 | ERR1022273.contigs.RAST.CDS.401 | -
DAPDC: diaminopimelate decarboxylase | meso-2,6-Diaminoheptanedioate + H+ → CO2 + L-lysine | cytoplasm | 4.1.1.20 | ERR1022273.contigs.RAST.CDS.3151 | -
LYSDC: lysine decarboxylase | H+ + L-lysine → 1,5-Diaminopentane + CO2 | cytoplasm | 4.1.1.18 | ERR1022273.contigs.RAST.CDS.85 or ERR1022273.contigs.RAST.CDS.2639 | -
L2A6ODs: L-2-Amino-6-oxopimelate conversion to 2,3,4,5-Tetrahydrodipicolinate (spontaneous) | L-2-Amino-6-oxopimelate → H2O + H+ + 2,3,4,5-Tetrahydrodipicolinate | cytoplasm | - | - | -